# Phosphatidylcholine Biosynthesis PC(18:3(6Z,9Z,12Z)/16:1(9Z)) (SMP0150169, PW151838)

Organism: Bos taurus
Category: Metabolite Pathway / Metabolic
Propagated by homology from SMP0014480

## Description
Phosphatidylcholines (PC) are a class of phospholipids that incorporate a phosphocholine headgroup into a diacylglycerol backbone. They are the most abundant phospholipid in eukaryotic cell membranes and has both structural and signalling roles. In eukaryotes, there exist two phosphatidylcholine biosynthesis pathways: the Kennedy pathway and the methylation pathway. The Kennedy pathway begins with the direct phosphorylation of free choline into phosphocholine followed by conversion into CDP-choline and subsequently phosphatidylcholine. It is the major synthesis route in animals. The methylation pathway involves the 3 successive methylations of phosphatidylethanolamine to form phosphatidylcholine. The first reaction of the Kennedy pathway involves the cytosol-localized enzyme choline/ethanolamine kinase catalyzing the conversion of choline into phosphocholine. Second, choline-phosphate cytidylyltransferase, localized to the endoplasmic reticulum membrane, catalyzes the conversion of phosphocholine to CDP-choline. Last, choline/ethanolaminephosphotransferase catalyzes phosphatidylcholine biosynthesis from CDP-choline. It requires either magnesium or manganese ions as cofactors. A parallel Kennedy pathway forms phosphatidylethanolamine from ethanolamine - the only difference being a different enzyme, ethanolamine-phosphate cytidylyltransferase, catalyzing the second step. Phosphatidylethanolamine is also synthesized from phosphatidylserine in the mitochondrial membrane by phosphatidylserine decarboxylase. Phosphatidylethanolamine funnels into the methylation pathway in which phosphatidylethanolamine N-methyltransferase (PEMT) then catalyzes three sequential N-methylation steps to convert phosphatidylethanolamine to phosphatidylcholine. PEMT uses S-adenosyl-L-methionine as a methyl donor.

## Reactions among these elements
1. Ethanolamine + Adenosine triphosphate => O-Phosphoethanolamine + Adenosine diphosphate + Hydrogen Ion; catalysed by Choline/ethanolamine kinase
2. Cytidine triphosphate + O-Phosphoethanolamine => Pyrophosphate + CDP-ethanolamine; catalysed by Ethanolamine-phosphate cytidylyltransferase (PCYT2)
3. CDP-ethanolamine + DG(18:3(6Z,9Z,12Z)/16:1(9Z)/0:0) => Cytidine monophosphate + PE(18:3(6Z,9Z,12Z)/16:1(9Z)); catalysed by Choline/ethanolaminephosphotransferase
4. S-Adenosylmethionine + PE(18:3(6Z,9Z,12Z)/16:1(9Z)) => S-Adenosylhomocysteine + PE-NMe(18:3(6Z,9Z,12Z)/16:1(9Z)); catalysed by Phosphatidylethanolamine N-methyltransferase
5. PE-NMe(18:3(6Z,9Z,12Z)/16:1(9Z)) + S-Adenosylmethionine => PE-NMe2(18:3(6Z,9Z,12Z)/16:1(9Z)) + S-Adenosylhomocysteine; catalysed by Phosphatidylethanolamine N-methyltransferase
6. S-Adenosylmethionine + PE-NMe2(18:3(6Z,9Z,12Z)/16:1(9Z)) => S-Adenosylhomocysteine + PC(18:3(6Z,9Z,12Z)/16:1(9Z)); catalysed by Phosphatidylethanolamine N-methyltransferase
7. Choline + Adenosine triphosphate => Phosphorylcholine + Adenosine diphosphate; catalysed by Choline/ethanolamine kinase
8. Phosphorylcholine + Cytidine triphosphate + Hydrogen Ion => CDP-Choline + Pyrophosphate; catalysed by Choline-phosphate cytidylyltransferase (PCYT2)
9. CDP-Choline + DG(18:3(6Z,9Z,12Z)/16:1(9Z)/0:0) => Cytidine monophosphate + Hydrogen Ion + PC(18:3(6Z,9Z,12Z)/16:1(9Z)); catalysed by Choline/ethanolaminephosphotransferase
10. Phosphorylcholine => CDP-Choline; catalysed by Choline-phosphate cytidylyltransferase A (PCYT2)
11. PS(18:3(6Z,9Z,12Z)/16:1(9Z)) => PE(18:3(6Z,9Z,12Z)/16:1(9Z)) + Carbon dioxide; catalysed by Phosphatidylserine decarboxylase

## Proteins
Ethanolamine-phosphate cytidylyltransferase (PCYT2, Q5EA75); Phosphatidylethanolamine N-methyltransferase (PEMT, Q7YRH6); Choline-phosphate cytidylyltransferase; Choline/ethanolamine kinase; Choline/EthanolaminePhosphoTransferase

## Genes in the diagram
CHKA, CHPT1

## Metabolites
Adenosine diphosphate; Adenosine triphosphate; Carbon dioxide; CDP-Choline; CDP-ethanolamine; Choline; Cytidine monophosphate; Cytidine triphosphate; DG(18:3(6Z,9Z,12Z)/16:1(9Z)/0:0); Ethanolamine; Hydrogen Ion; O-Phosphoethanolamine; PC(18:3(6Z,9Z,12Z)/16:1(9Z)); PE(18:3(6Z,9Z,12Z)/16:1(9Z)); PE-NMe(18:3(6Z,9Z,12Z)/16:1(9Z)); PE-NMe2(18:3(6Z,9Z,12Z)/16:1(9Z)); Phosphorylcholine; PS(18:3(6Z,9Z,12Z)/16:1(9Z)); Pyrophosphate; S-Adenosylhomocysteine; S-Adenosylmethionine

## References
PMID 16305752, PMID 19393038, PMID 6859873